Reactions with no subsystem in Emergencia timonensis (metagenomic species pangenome msp_0104) (part 1 of 3)
Subsystem of Gut microbiome atlas model msp_0104, a genome-scale metabolic model of Emergencia timonensis (metagenomic species pangenome msp_0104). It holds 488 reactions.

- NADH + H+ + CoA-disulfide → NAD + 2 CoA in the cytosol. CoA:NAD+ oxidoreductase (EC 1.8.1.14), no gene assigned.
- Phosphate + PPi → H2O + Triphosphate in the cytosol. Triphosphate phosphohydrolase (EC 3.6.1.25, 3.6.1.1), no gene assigned.
- AMP + H+ + Triphosphate ⇌ ADP + PPi in the cytosol. adenylate kinase (Inorganic triphosphate) (EC 2.7.4.3), no gene assigned.
- H2O + Adenosine 3-5-bisphosphate → Phosphate + AMP + H+ in the cytosol. Adenosine 3',5'-bisphosphate 3'(2')-phosphohydrolase (EC 3.1.3.7), no gene assigned.
- NH3 + S-Inosyl-L-homocysteine → H2O + S-Adenosyl-homocysteine + H+ in the cytosol. S-Adenosyl-L-homocysteine aminohydrolase (EC 3.5.4.28), no gene assigned.
- 2 S-Adenosyl-L-methionine + 2 H+ + Uroporphyrin III ⇌ 2 S-Adenosyl-homocysteine + Sirohydrochlorin in the cytosol. S-Adenosyl-L-methionine:uroporphyrin-III C-methyltransferase (EC 2.1.1.107), no gene assigned.
- S-Adenosyl-L-methionine + Cobalt-precorrin 2 ⇌ S-Adenosyl-homocysteine + H+ + Cobalt-precorrin 3 in the cytosol. S-adenosyl-L-methionine:cobalt-factor-II C20-methyltransferase (EC 2.1.1.151), no gene assigned.
- 2 S-Adenosyl-L-methionine + Cobalt-precorrin 6B ⇌ CO2 + 2 S-Adenosyl-homocysteine + H+ + Cobalt-precorrin 8 in the cytosol. precorrin-6Y C5,15-methyltransferase (decarboxylating) (EC 2.1.1.132), no gene assigned.
- 2 S-Adenosyl-L-methionine + UroporphyrinogenIII ⇌ 2 S-Adenosyl-homocysteine + 4 H+ + Sirohydrochlorin in the cytosol. uroporphyrinogen methyltransferase (EC 2.1.1.107), no gene assigned.
- Fe2+ + Sirohydrochlorin ⇌ 2 H+ + Siroheme in the cytosol. sirohydrochlorin ferrochelatase, no gene assigned.
- 54.613 H2O + 59.98 ATP + 0.001787 NAD + 4.5e-05 NADH + 0.000335 NADPH + 0.000112 NADP + 0.000168 CoA + 0.01128 NH3 + 0.000223 FAD + 0.000223 Pyridoxal phosphate + 0.000223 S-Adenosyl-L-methionine + 0.000279 Acetyl-CoA + 0.2557 L-Glutamate + 0.000223 Heme + 0.003008 Mn2+ + 0.5953 Glycine + 0.003008 Zn2+ + 0.4991 L-Alanine + 0.2091 GTP + 0.3334 L-Lysine + 0.2342 L-Aspartate + 0.000223 GSH + 0.00376 Sulfate + 0.2874 L-Arginine + 0.1298 CTP + 0.2557 L-Glutamine + 0.2097 L-Serine + 0.000223 TPP + 0.003008 Cu2+ + 0.1493 L-Methionine + 0.1401 UTP + 0.004512 Ca2+ + 0.05523 L-Tryptophan + 0.18 L-Phenylalanine + 0.134 L-Tyrosine + 3.1e-05 Malonyl-CoA + 9.8e-05 Succinyl-CoA + 0.08899 L-Cysteine + 0.000223 Tetrahydrofolate + 0.004512 Cl- + 0.4378 L-Leucine + 0.02481 dATP + 0.03327 Putrescine + 0.0921 L-Histidine + 0.000223 5-10-Methylenetetrahydrofolate + 0.2148 L-Proline + 0.2342 L-Asparagine + 0.003008 Co2+ + 0.4119 L-Valine + 0.2465 L-Threonine + 0.000223 10-Formyltetrahydrofolate + 0.000223 Chorismate + 0.000223 Riboflavin + 0.02561 dGTP + 0.007519 Mg + 0.006744 Spermidine + 0.2823 L-Isoleucine + 0.000223 5-Methyltetrahydrofolate + 0.02561 dCTP + 0.02481 TTP + 0.000223 Siroheme + 5.5e-05 Bactoprenyl diphosphate + 0.006767 Fe2+ + 0.006767 fe3 + 0.001345 two linked disacharide tripeptide murein units (uncrosslinked, middle of chain) + 0.000605 two disacharide linked murein units, tripeptide crosslinked tetrapeptide (A2pm->D-ala) (middle of chain) + 0.005381 two linked disacharide tetrapeptide murein units (uncrosslinked, middle of chain) + 0.005448 two disacharide linked murein units, tetrapeptide corsslinked tetrapeptide (A2pm->D-ala) (middle of chain) + 0.000673 three disacharide linked murein units (tetrapeptide crosslinked tetrapeptide (A2pm->D-ala) & tetrapeptide corsslinked tetrapeptide (A2pm->D-ala)) (middle of chain) → 59.81 ADP + 58.8062 Phosphate + 0.7498 PPi + 59.81 H+ + Biomass in the cytosol. Biomass_Bacteria, no gene assigned.
- H2O + Acetamide → NH3 + Acetate in the cytosol. Acetamide amidohydrolase (EC 3.5.1.4), no gene assigned.
- Acetate + Acyl-CoA ⇌ Acetyl-CoA + Alkanate in the cytosol. Acyl-CoA:acetate CoA-transferase (EC 2.8.3.8), no gene assigned.
- Acetyl-CoA + Maltose → CoA + Acetyl-maltose in the cytosol. Acetyl-CoA:maltose O-acetyltransferase (EC 2.3.1.79), no gene assigned.
- Acetyl-CoA + Bekanamycin → CoA + H+ + N6'-Acetylkanamycin-B in the cytosol. Acetyl-CoA:kanamycin-B N6'-acetyltransferase (EC 2.3.1.82), no gene assigned.
- Acetyl-CoA + Chloramphenicol → CoA + Chloramphenicol 3-acetate in the cytosol. Acetyl-CoA:chloramphenicol O3-acetyltransferase (EC 2.3.1.28), no gene assigned.
- Acetyl-CoA + D-Amino acid → CoA + N-Acetyl-D-amino acid in the cytosol. Acetyl-CoA:D-amino-acid N-acetyltransferase (EC 2.3.1.36), no gene assigned.
- Acetyl-CoA + beta-D-Galactoside → CoA + 6-Acetyl-beta-D-galactoside in the cytosol. Acyl-CoA:beta-D-galactoside 6-acetyltransferase (EC 2.3.1.18), no gene assigned.
- Acetyl-CoA + Carboxybiotin-carboxyl-carrier protein → Malonyl-CoA + Holo-[carboxylase] in the cytosol. Acetyl-CoA:carbon-dioxide ligase (ADP-forming) (EC 6.4.1.2), no gene assigned.
- ATP + H2CO3 + Holo-[carboxylase] ⇌ ADP + Phosphate + H+ + Carboxybiotin-carboxyl-carrier protein in the cytosol. biotin-carboxyl-carrier-protein:carbon-dioxide ligase (ADP-forming) (EC 6.3.4.14), no gene assigned.
- Acetyl-CoA + D-Glucose → CoA + 6-Acetyl-D-glucose in the cytosol. D-glucose O-acetyltransferase (EC 2.3.1.79), no gene assigned.
- Acetyl-CoA + Hexanoate ⇌ Acetate + Hexanoyl-CoA in the cytosol. Acetyl-CoA:hexanoate-CoA transferase (EC 2.8.3.8), no gene assigned.
- Malonate + Acetyl-ACP ⇌ Acetate + Malonyl-acyl-carrierprotein- in the cytosol. acetyl-[acyl-carrier-protein]: malonateS-[acyl-carrier-protein]transferase (EC 2.3.1.187), no gene assigned.
- Acetyl-CoA + Spermidine → CoA + H+ + N8-Acetylspermidine in the cytosol. Spermidine acetyltransferase (N8) (EC 2.3.1.57), no gene assigned.
- 2 Acetyl-CoA + Spermine → 2 CoA + 2 H+ + N1,N12-Diacetylspermine in the cytosol. Spermidine acetyltransferase (spermine) (EC 2.3.1.57), no gene assigned.
- Acetyl-CoA + 2-Oxoglutarate → CoA + H+ + trans-homoaconitate in the cytosol. alpha-ketoglutarate:CoA ligase (EC 4.1.3.-), no gene assigned.
- Acetyl-CoA + Histone-L-lysine → CoA + Acetylhistone in the cytosol. Acetyl-CoA:histone acetyltransferase (EC 2.3.1.48), no gene assigned.
- H2O + 4-Coumaroyl-CoA ⇌ Acetyl-CoA + p-Hydroxybenzaldehyde in the cytosol. Enoyl-CoA hydratase/aldolase, no gene assigned.
- H2O + NAD + CoA + 4-Coumaroyl-CoA ⇌ NADH + Acetyl-CoA + H+ + 4-hydroxybenoyl-CoA in the cytosol. 4-hydroxybenzoyl-CoA formation, no gene assigned.
- Acetyl-CoA + Phosphinothricin ⇌ CoA + N-Acetylphinothricin in the cytosol. acetyl-CoA:phosphinothricin N-acetyltransferase (EC 2.3.1.183), no gene assigned.
- H2O + 4-hydroxybenoyl-CoA ⇌ CoA + H+ + 4-Hydroxybenzoate in the cytosol. 4-hydroxybenzoate formation, no gene assigned.
- NAD + 4-Hydroxy-benzylalcohol ⇌ NADH + H+ + p-Hydroxybenzaldehyde in the cytosol. 4-hydroxy-benzyl-alcohol dehydrogenase, no gene assigned.
- CoA + 2-Amino-acetoacetate → Acetyl-CoA + Glycine in the cytosol. Acetyl-CoA:glycine C-acetyltransferase (EC 2.3.1.29), no gene assigned.
- H2O + Glycodeoxycholate ⇌ Glycine + Deoxycholate in the cytosol. Glycodeoxycholate amidohydrolase (EC 3.5.1.24), no gene assigned.
- H2O + Taurodeoxycholate ⇌ Taurine + Deoxycholate in the cytosol. Taurodeoxycholate amidohydrolase (EC 3.5.1.24), no gene assigned.
- ATP + D-Fructose → ADP + D-fructose-6-phosphate in the cytosol. ATP:D-fructose 6-phosphotransferase (EC 2.7.1.1, 2.7.1.4), no gene assigned.
- CTP + D-fructose-6-phosphate → CDP + D-fructose-1,6-bisphosphate in the cytosol. CTP:D-fructose-6-phosphate 1-phosphotransferase (EC 2.7.1.11), no gene assigned.
- Phosphoenolpyruvate + CDP → Pyruvate + CTP in the cytosol. CTP:pyruvate O2-phosphotransferase (EC 2.7.1.40), no gene assigned.
- H2O + Cystathionine ⇌ NH3 + Pyruvate + Homocysteine in the cytosol. Cystathionine L-homocysteine-lyase (deaminating) (EC 4.4.1.8), no gene assigned.
- Pyruvate + H+ + Lipoamide → CO2 + S-Acetyldihydrolipoamide in the cytosol. pyruvate:[dihydrolipoyllysine-residue (EC 1.2.4.1), no gene assigned.
- Pyruvate + L-2,4-Diaminobutyrate ⇌ L-Alanine + L-Aspartate4-semialdehyde in the cytosol. L-2,4-Diaminobutanoate:pyruvate aminotransferase (EC 2.6.1.46), no gene assigned.
- H2O + N-Acetylmuramoyl-Ala ⇌ L-Alanine + N-Acetyl-D-muramoate in the cytosol. N-Acetylmuramoyl-Ala amidohydrolase (EC 3.5.1.28), no gene assigned.
- H2O + N-Acetylmuramoyl-Ala ⇌ L-Alanine + N-Acetylmuramate in the cytosol. N-Acetylmuramoyl-Ala amidohydrolase (EC 3.5.1.28), no gene assigned.
- TPP + ALCTT ⇌ Pyruvate + 2-Hydroxyethyl-ThPP in the cytosol. 2-Acetolactate pyruvate-lyase (carboxylating) (EC 2.2.1.6), no gene assigned.
- CoA + Pyruvate + Oxidizedferredoxin → CO2 + Acetyl-CoA + H+ + Reducedferredoxin in the cytosol. rxn05938 (EC 1.2.7.1), no gene assigned.
- 2 L-Glutamate + Oxidizedferredoxin ⇌ 2-Oxoglutarate + L-Glutamine + 2 H+ + Reducedferredoxin in the cytosol. L-Glutamate:ferredoxin oxidoreductase (transaminating) (EC 1.4.7.1), no gene assigned.
- 2-Oxoglutarate + 4-Hydroxy-L-glutamate ⇌ L-Glutamate + 4-Hydroxy-2-oxoglutarate in the cytosol. 4-Hydroxy-L-glutamate:2-oxoglutarate aminotransferase (EC 2.6.1.23, 2.6.1.1), no gene assigned.
- ATP + L-Glutamate + 10-Formyltetrahydrofolate → ADP + Phosphate + H+ + 10-Formyl-THF-L-glutamate in the cytosol. 10-Formyltetrahydrofolate:L-glutamate ligase (ADP-forming) (EC 6.3.2.12, 6.3.2.17), no gene assigned.
- ATP + L-Glutamate + 10-Formyl-THF-L-glutamate → ADP + Phosphate + H+ + 10-Formyl-THF-polyglutamate in the cytosol. 10-Formyltetrahydrofolyl L-glutamate:L-glutamate gamma-ligase (EC 6.3.2.17), no gene assigned.
- L-Glutamate + Aromatic oxo acid → 2-Oxoglutarate + 3 H+ + Aromatic amino acid in the cytosol. Aromatic-amino-acid:2-oxoglutarate aminotransferase (EC 2.6.1.57), no gene assigned.
- CO2 + H+ + Succinyl-CoA + Reducedferredoxin ⇌ CoA + 2-Oxoglutarate + Oxidizedferredoxin in the cytosol. 2-oxoglutarate synthase (rev) (EC 1.2.7.3), no gene assigned.
- NADH + 2-Oxoglutarate + H+ → NAD + 2-Hydroxyglutarate in the cytosol. rxn11732 (EC 1.1.1.95), no gene assigned.
- 2 Oxidizedferredoxin + H2 → 2 H+ + 2 Reducedferredoxin in the cytosol. Reduced ferredoxin:H+ oxidoreductase (EC 1.12.7.2), no gene assigned.
- CoA + 2-Oxobutyrate + Oxidizedferredoxin ⇌ CO2 + H+ + Propionyl-CoA + Reducedferredoxin in the cytosol. 2-oxobutanoate:ferredoxin 2-oxidoreductase (CoA-propionylating) (EC 1.2.7.1, 1.2.7.2), no gene assigned.
- CO2 + H+ + S-2-(Indol-3-yl)acetyl-CoA + Reducedferredoxin → CoA + Indolepyruvate + Oxidizedferredoxin in the cytosol. 3-(indol-3-yl)pyruvate:ferredoxin oxidoreductase (EC 1.2.7.8), no gene assigned.
- NADH + Oxidizedferredoxin → NAD + H+ + Reducedferredoxin in the cytosol. Ferredoxin:NAD oxidoreductase (EC 1.18.1.3), no gene assigned.
- L-Glutamine + Phenylpyruvate ⇌ L-Phenylalanine + 2-Oxoglutaramate in the cytosol. L-Glutamine:phenylpyruvate aminotransferase (EC 2.6.1.64), no gene assigned.
- H2O + H+ + S-Aryl-L-cysteine ⇌ NH3 + Pyruvate + RSH in the cytosol. RS-CH2-CH(NH3+)COO- thiol-lyase (deaminating) (EC 4.4.1.13), no gene assigned.
- CoA + Pyruvate + FMN + H+ → CO2 + Acetyl-CoA + FMNH2 in the cytosol. PDH2 (EC 1.2.7.1), no gene assigned.
- 5-10-Methylenetetrahydrofolate + dUMP + FMNH2 ⇌ FMN + Tetrahydrofolate + dTMP in the cytosol. TMDSf (EC 2.1.1.45), no gene assigned.
- NAD + Tetrahydrofolate → NADH + 3 H+ + Folate in the cytosol. 5,6,7,8-Tetrahydrofolate:NAD+ oxidoreductase (EC 1.5.1.3), no gene assigned.
- NADP + Tetrahydrofolate → NADPH + 3 H+ + Folate in the cytosol. 5,6,7,8-Tetrahydrofolate:NADP+ oxidoreductase (EC 1.5.1.3), no gene assigned.
- 4-oxalcitromalate ⇌ Pyruvate + Oxaloacetate in the cytosol. 4-oxalcitromalate aldolase (EC 4.1.3.17), no gene assigned.
- H2O + Pyruvate + Glyceraldehyde3-phosphate → Phosphate + CO2 + 1-Deoxy-D-xylulose in the cytosol. Hypothetical enzyme, no gene assigned.
- L-Tyrosine + L-Cysteine + 1-Deoxy-D-xylulose → H2O + CO2 + NH3 + Pyruvate + 2 H+ + 4-Methyl-5--2-hydroxyethyl-thiazole + 4-Hydroxy-benzylalcohol in the cytosol. thiazole synthesis from xylulose, no gene assigned.
- Pyruvate + dCTP ⇌ Phosphoenolpyruvate + dCDP in the cytosol. rxn90004 (EC 2.7.1.40), no gene assigned.
- UDP + Phosphoenolpyruvate → Pyruvate + UTP in the cytosol. UTP:pyruvate O2-phosphotransferase (EC 2.7.1.40), no gene assigned.
- Pyruvate + TTP ⇌ Phosphoenolpyruvate + dTDP in the cytosol. rxn90005 (EC 2.7.1.40), no gene assigned.
- Phosphoenolpyruvate + IDP → Pyruvate + ITP in the cytosol. ITP:pyruvate O2-phosphotransferase (EC 2.7.1.40), no gene assigned.
- ITP + D-fructose-6-phosphate → IDP + D-fructose-1,6-bisphosphate in the cytosol. ITP:D-fructose-6-phosphate 1-phosphotransferase (EC 2.7.1.11), no gene assigned.
- AMP + ITP ⇌ ADP + IDP in the cytosol. adentylate kinase (ITP) (EC 2.7.4.3), no gene assigned.
- ITP + Sedoheptulose7-phosphate → IDP + Sedoheptulose 1,7-bisphosphate in the cytosol. ITP:Sedoheptulose 7-phosphate 1-phosphotransferase (EC 2.7.1.11), no gene assigned.
- UTP + D-fructose-6-phosphate → UDP + D-fructose-1,6-bisphosphate in the cytosol. UTP:D-fructose-6-phosphate 1-phosphotransferase (EC 2.7.1.11), no gene assigned.
- UTP + Sedoheptulose7-phosphate → UDP + Sedoheptulose 1,7-bisphosphate in the cytosol. UTP:Sedoheptulose 7-phosphate 1-phosphotransferase (EC 2.7.1.11), no gene assigned.
- UTP + N-Acetyl-D-glucosamine1-phosphate ⇌ PPi + UDP-N-acetyl-D-galactosamine in the cytosol. UDP-N-acetylglucosamine diphosphorylase (EC 2.7.7.23), no gene assigned.
- H2O + UDP-N-acetyl-D-galactosamine → UMP + N-Acetyl-D-galactosamine 1-phosphate in the cytosol. UDP-N-acetyl-D-galactosamine pyrophosphohydrolase (periplasm) (EC 3.6.1.45), no gene assigned.
- Undecaprenylphosphate + UDP-N-acetylmuramoyl-L-alanyl-D-glutamyl-L-lysyl-D-alanyl-D-alanine ⇌ UMP + N-acetylmuramoyl-L-alanyl-D-glutamyl-L-lysyl-D-alanyl-D-alanine-diphosphoundecaprenol in the cytosol. UDPMurAc(oyl-L-Ala-D-gamma-Glu-L-Lys-D-Ala-D-Ala):undecaprenyl- (EC 2.7.8.13), no gene assigned.
- UDP-N-acetylglucosamine + N-acetylmuramoyl-L-alanyl-D-glutamyl-L-lysyl-D-alanyl-D-alanine-diphosphoundecaprenol ⇌ UDP + Undecaprenyl-diphospho-N-acetylmuramoyl-(N-acetylglucosamine)-L-alanyl-D-glutamyl-L-lysyl-D-alanyl-D-alanine in the cytosol. UDP-N-acetylglucosamine-N-acetylmuramyl-(pentapeptide)pyrophosphoryl-undecaprenol N-acetylglucosamine transferase (EC 2.4.1.227), no gene assigned.
- ATP + NH3 + Undecaprenyl-diphospho-N-acetylmuramoyl-(N-acetylglucosamine)-L-alanyl-D-glutamyl-L-lysyl-D-alanyl-D-alanine → ADP + Phosphate + H+ + Undecaprenyl-diphospho-N-acetylmuramoyl-(N-acetylglucosamine)-L-alanyl-D-glutaminyl-L-lysyl-D-alanyl-D-alanine in the cytosol. Undecaprenyl-diphospho-N-acetylmuramoyl-(N-acetylglucosamine)- (EC 6.3.1.2), no gene assigned.
- NADH + NH3 + Oxaloacetate + H+ → H2O + NAD + L-Aspartate in the cytosol. L-aspartate:NAD+ oxidoreductase (deaminating) (EC 1.4.1.21), no gene assigned.
- NADPH + NH3 + Oxaloacetate + H+ → H2O + NADP + L-Aspartate in the cytosol. L-aspartate:NADP+ oxidoreductase (deaminating) (EC 1.4.1.21), no gene assigned.
- 2 RSH + ROOH ⇌ H2O + ROH + R-S-S-R in the cytosol. thiol-containing-reductant:hydroperoxide oxidoreductase (EC 1.11.1.15), no gene assigned.
- H2O + Alcohol + R-S-S-R → 2 RSH + ROOH in the cytosol. thiol-containing-reductant:hydroperoxide oxidoreductase (EC 1.11.1.15), no gene assigned.
- 2-Oxobutyrate + 2-Hydroxyethyl-ThPP → TPP + 2-Aceto-2-hydroxybutanoate in the cytosol. (S)-2-Aceto-2-hydroxybutanoate pyruvate-lyase (carboxylating) (EC 2.2.1.6), no gene assigned.
- TPP + D-Xylulose5-phosphate ⇌ Glyceraldehyde3-phosphate + 2-(1,2-Dihydroxyethyl)-TPP in the cytosol. D-xylulose-5-phosphate:thiamin diphosphate (EC 2.2.1.1, 2.2.1.3), no gene assigned.
- TPP + Sedoheptulose7-phosphate ⇌ ribose-5-phosphate + 2-(1,2-Dihydroxyethyl)-TPP in the cytosol. D-Sedoheptulose-7-phosphate:thiamin diphosphate (EC 2.2.1.1), no gene assigned.
- CTP + Sedoheptulose7-phosphate → CDP + Sedoheptulose 1,7-bisphosphate in the cytosol. CTP:Sedoheptulose 7-phosphate 1-phosphotransferase (EC 2.7.1.11), no gene assigned.
- CTP + 1,2-didodecanoyl-sn-glycerol 3-phosphate ⇌ PPi + CDP-1,2-didodecanoylglycerol in the cytosol. CDP-diacylglycerol synthetase (n-C12:0) (EC 2.7.7.41), no gene assigned.
- Glycerol-3-phosphate + CDP-1,2-didodecanoylglycerol ⇌ CMP + Phosphatidylglycerophosphate didodecanoyl in the cytosol. Phosphatidylglycerol synthase (n-C12:0) (EC 2.7.8.5), no gene assigned.
- L-Serine + CDP-1,2-didodecanoylglycerol → CMP + H+ + phosphatidylserine didodecanoyl in the cytosol. Phosphatidylserine syntase (n-C12:0) (EC 2.7.8.8), no gene assigned.
- 2 H+ + phosphatidylserine didodecanoyl ⇌ CO2 + phosphatidylethanolamine didodecanoyl in the cytosol. Phosphatidylserine decarboxylase (n-C12:0) (EC 4.1.1.65), no gene assigned.
- CTP + 1,2-ditetradecanoyl-sn-glycerol 3-phosphate ⇌ PPi + CDP-1,2-ditetradecanoylglycerol in the cytosol. CDP-diacylglycerol synthetase (n-C14:0) (EC 2.7.7.41), no gene assigned.
- Glycerol-3-phosphate + CDP-1,2-ditetradecanoylglycerol ⇌ CMP + Phosphatidylglycerophosphate ditetradecanoyl in the cytosol. Phosphatidylglycerol synthase (n-C14:0) (EC 2.7.8.5), no gene assigned.
- L-Serine + CDP-1,2-ditetradecanoylglycerol → CMP + H+ + phosphatidylserine ditetradecanoyl in the cytosol. Phosphatidylserine syntase (n-C14:0) (EC 2.7.8.8), no gene assigned.
- 2 H+ + phosphatidylserine ditetradecanoyl ⇌ CO2 + phosphatidylethanolamine ditetradecanoyl in the cytosol. Phosphatidylserine decarboxylase (n-C14:0) (EC 4.1.1.65), no gene assigned.
- CTP + 1,2-ditetradec-7-enoyl-sn-glycerol 3-phosphate ⇌ PPi + CDP-1,2-ditetradec-7-enoylglycerol in the cytosol. CDP-diacylglycerol synthetase (n-C14:1) (EC 2.7.7.41), no gene assigned.
- Glycerol-3-phosphate + CDP-1,2-ditetradec-7-enoylglycerol ⇌ CMP + Phosphatidylglycerophosphate ditetradec-7-enoyl in the cytosol. Phosphatidylglycerol synthase (n-C14:1) (EC 2.7.8.5), no gene assigned.
- L-Serine + CDP-1,2-ditetradec-7-enoylglycerol → CMP + H+ + phosphatidylserine ditetradec-7-enoyl in the cytosol. Phosphatidylserine syntase (n-C14:1) (EC 2.7.8.8), no gene assigned.
- 2 H+ + phosphatidylserine ditetradec-7-enoyl ⇌ CO2 + phosphatidylethanolamine ditetradec-7-enoyl in the cytosol. Phosphatidylserine decarboxylase (n-C14:1) (EC 4.1.1.65), no gene assigned.
- CTP + 1,2-dihexadecanoyl-sn-glycerol 3-phosphate ⇌ PPi + CDP-1,2-dihexadecanoylglycerol in the cytosol. CDP-diacylglycerol synthetase (n-C16:0) (EC 2.7.7.41), no gene assigned.
- Glycerol-3-phosphate + CDP-1,2-dihexadecanoylglycerol → CMP + Phosphatidylglycerophosphate dihexadecanoyl in the cytosol. Phosphatidylglycerol synthase (n-C16:0) (EC 2.7.8.5), no gene assigned.
- L-Serine + CDP-1,2-dihexadecanoylglycerol → CMP + H+ + phosphatidylserine dihexadecanoyl in the cytosol. Phosphatidylserine syntase (n-C16:0) (EC 2.7.8.8), no gene assigned.
- 2 H+ + phosphatidylserine dihexadecanoyl ⇌ CO2 + phosphatidylethanolamine dihexadecanoyl in the cytosol. Phosphatidylserine decarboxylase (n-C16:0) (EC 4.1.1.65), no gene assigned.
- CTP + 1,2-dihexadec-9-enoyl-sn-glycerol 3-phosphate ⇌ PPi + CDP-1,2-dihexadec-9-enoylglycerol in the cytosol. CDP-diacylglycerol synthetase (n-C16:1) (EC 2.7.7.41), no gene assigned.
- Glycerol-3-phosphate + CDP-1,2-dihexadec-9-enoylglycerol ⇌ CMP + Phosphatidylglycerophosphate dihexadec-9-enoyl in the cytosol. Phosphatidylglycerol synthase (n-C16:1) (EC 2.7.8.5), no gene assigned.
- L-Serine + CDP-1,2-dihexadec-9-enoylglycerol → CMP + H+ + phosphatidylserine dihexadec-9-enoyl in the cytosol. Phosphatidylserine syntase (n-C16:1) (EC 2.7.8.8), no gene assigned.
- 2 H+ + phosphatidylserine dihexadec-9-enoyl ⇌ CO2 + phosphatidylethanolamine dihexadec-9enoyl in the cytosol. Phosphatidylserine decarboxylase (n-C16:1) (EC 4.1.1.65), no gene assigned.
- 2 S-Adenosyl-L-methionine + phosphatidylethanolamine dihexadec-9enoyl → 2 S-Adenosyl-homocysteine + 3 H+ + cyclopropane phosphatidylethanolamine dihexadec-9,10-cyclo-anoyl in the cytosol. cyclopropane fatty acid synthase (Phosphatidylethanolamine, n-C16:0) (EC 2.1.1.79), no gene assigned.
- CTP + 1,2-dioctadecanoyl-sn-glycerol 3-phosphate ⇌ PPi + CDP-1,2-dioctadecanoylglycerol in the cytosol. CDP-diacylglycerol synthetase (n-C18:0) (EC 2.7.7.41), no gene assigned.
- Glycerol-3-phosphate + CDP-1,2-dioctadecanoylglycerol ⇌ CMP + Phosphatidylglycerophosphate dioctadecanoyl in the cytosol. Phosphatidylglycerol synthase (n-C18:0) (EC 2.7.8.5), no gene assigned.
- L-Serine + CDP-1,2-dioctadecanoylglycerol → CMP + H+ + phosphatidylserine dioctadecanoyl in the cytosol. Phosphatidylserine syntase (n-C18:0) (EC 2.7.8.8), no gene assigned.
- 2 H+ + phosphatidylserine dioctadecanoyl ⇌ CO2 + phosphatidylethanolamine dioctadecanoyl in the cytosol. Phosphatidylserine decarboxylase (n-C18:0) (EC 4.1.1.65), no gene assigned.
- CTP + 1,2-dioctadec-11-enoyl-sn-glycerol 3-phosphate ⇌ PPi + CDP-1,2-dioctadec-11-enoylglycerol in the cytosol. CDP-diacylglycerol synthetase (n-C18:1) (EC 2.7.7.41), no gene assigned.
- Glycerol-3-phosphate + CDP-1,2-dioctadec-11-enoylglycerol ⇌ CMP + Phosphatidylglycerophosphate dioctadec-11-enoyl in the cytosol. Phosphatidylglycerol synthase (n-C18:1) (EC 2.7.8.5), no gene assigned.
- L-Serine + CDP-1,2-dioctadec-11-enoylglycerol → CMP + H+ + phosphatidylserine dioctadec-11-enoyl in the cytosol. Phosphatidylserine syntase (n-C18:1) (EC 2.7.8.8), no gene assigned.
- 2 H+ + phosphatidylserine dioctadec-11-enoyl ⇌ CO2 + phosphatidylethanolamine dioctadec-11-enoyl in the cytosol. Phosphatidylserine decarboxylase (n-C18:1) (EC 4.1.1.65), no gene assigned.
- 2 S-Adenosyl-L-methionine + phosphatidylethanolamine dioctadec-11-enoyl → 2 S-Adenosyl-homocysteine + 3 H+ + cyclopropane phosphatidylethanolamine dioctadec-11,12-cyclo-anoyl in the cytosol. cyclopropane fatty acid synthase (Phosphatidylethanolamine, n-C18:0) (EC 2.1.1.79), no gene assigned.
- CTP + flavodoxin (reduced) ⇌ H2O + dCTP + flavodoxin (oxidized) in the cytosol. ribonucleoside-triphosphate reductase (CTP) (flavodoxin), no gene assigned.
- NADPH + H+ + flavodoxin (oxidized) ⇌ NADP + flavodoxin (reduced) in the cytosol. flavodoxin reductase (NADPH) (EC 1.18.1.2), no gene assigned.
- ATP + flavodoxin (reduced) ⇌ H2O + dATP + flavodoxin (oxidized) in the cytosol. ribonucleoside-triphosphate reductase (ATP) (flavodoxin), no gene assigned.
- H+ + dATP + 3-Phosphoglycerate ⇌ dADP + 1,3-Bisphospho-D-glycerate in the cytosol. rxn90003 (EC 2.7.2.3), no gene assigned.
- H+ + 3-Phosphoglycerate + dGTP ⇌ 1,3-Bisphospho-D-glycerate + dGDP in the cytosol. rxn90002 (EC 2.7.2.3), no gene assigned.
- CTP + Mevalonic acid → CDP + 5-phosphomevalonate in the cytosol. mevalonate kinase (ctp) (EC 2.7.1.36), no gene assigned.
- CTP + L-Cysteine + 4-phosphopantothenate → Phosphate + H+ + CDP + (R)-4'-Phosphopantothenoyl-L-cysteine in the cytosol. phosphopantothenate-cysteine ligase (EC 6.3.2.5), no gene assigned.
- CTP + 1,2-diisoheptadecanoyl-sn-glycerol 3-phosphate ⇌ PPi + CDP-1,2-diisoheptadecanoylglycerol in the cytosol. isoheptadecanoyl-phosphatidate cytidylyltransferase (EC 2.7.7.41), no gene assigned.
- L-Serine + CDP-1,2-diisoheptadecanoylglycerol → CMP + H+ + Diisoheptadecanoylphosphatidylserine in the cytosol. isoheptadecanoyl-CDPdiacylglycerol-serine O-phosphatidyltransferase (EC 2.7.8.8), no gene assigned.
- Glycerol-3-phosphate + CDP-1,2-diisoheptadecanoylglycerol → CMP + Diisoheptadecanoylphosphatidylglycerophosphate in the cytosol. isoheptadecanoyl-CDPdiacylglycerol:sn-glycerol-3-phosphate 3-phosphatidyltransferase (EC 2.7.8.5), no gene assigned.
- CTP + 1,2-dianteisoheptadecanoyl-sn-glycerol 3-phosphate ⇌ PPi + CDP-1,2-dianteisoheptadecanoylglycerol in the cytosol. anteisoheptadecanoyl-phosphatidate cytidylyltransferase (EC 2.7.7.41), no gene assigned.
- L-Serine + CDP-1,2-dianteisoheptadecanoylglycerol → CMP + H+ + Dianteisoheptadecanoylphosphatidylserine in the cytosol. anteisoheptadecanoyl-CDPdiacylglycerol-serine O-phosphatidyltransferase (EC 2.7.8.8), no gene assigned.
- Glycerol-3-phosphate + CDP-1,2-dianteisoheptadecanoylglycerol → CMP + Dianteisoheptadecanoylphosphatidylglycerophosphate in the cytosol. anteisoheptadecanoyl-CDPdiacylglycerol:sn-glycerol-3-phosphate 3-phosphatidyltransferase (EC 2.7.8.5), no gene assigned.
- CTP + 1,2-diisotetradecanoyl-sn-glycerol 3-phosphate ⇌ PPi + CDP-1,2-diisotetradecanoylglycerol in the cytosol. isotetradecanoyl-phosphatidate cytidylyltransferase (EC 2.7.7.41), no gene assigned.
- L-Serine + CDP-1,2-diisotetradecanoylglycerol → CMP + H+ + Diisotetradecanoylphosphatidylserine in the cytosol. isotetradecanoyl-CDPdiacylglycerol-serine O-phosphatidyltransferase (EC 2.7.8.8), no gene assigned.
- Glycerol-3-phosphate + CDP-1,2-diisotetradecanoylglycerol → CMP + Diisotetradecanoylphosphatidylglycerophosphate in the cytosol. isotetradecanoyl-CDPdiacylglycerol:sn-glycerol-3-phosphate 3-phosphatidyltransferase (EC 2.7.8.5), no gene assigned.
- CTP + 1,2-diisopentadecanoyl-sn-glycerol 3-phosphate ⇌ PPi + CDP-1,2-diisopentadecanoylglycerol in the cytosol. isopentadecanoyl-phosphatidate cytidylyltransferase (EC 2.7.7.41), no gene assigned.
- L-Serine + CDP-1,2-diisopentadecanoylglycerol → CMP + H+ + Diisopentadecanoylphosphatidylserine in the cytosol. isopentadecanoyl-CDPdiacylglycerol-serine O-phosphatidyltransferase (EC 2.7.8.8), no gene assigned.
- Glycerol-3-phosphate + CDP-1,2-diisopentadecanoylglycerol → CMP + Diisopentadecanoylphosphatidylglycerophosphate in the cytosol. isopentadecanoyl-CDPdiacylglycerol:sn-glycerol-3-phosphate 3-phosphatidyltransferase (EC 2.7.8.5), no gene assigned.
- CTP + 1,2-dianteisopentadecanoyl-sn-glycerol 3-phosphate ⇌ PPi + CDP-1,2-dianteisopentadecanoylglycerol in the cytosol. anteisopentadecanoyl-phosphatidate cytidylyltransferase (EC 2.7.7.41), no gene assigned.
- L-Serine + CDP-1,2-dianteisopentadecanoylglycerol → CMP + H+ + Dianteisopentadecanoylphosphatidylserine in the cytosol. anteisopentadecanoyl-CDPdiacylglycerol-serine O-phosphatidyltransferase (EC 2.7.8.8), no gene assigned.
- Glycerol-3-phosphate + CDP-1,2-dianteisopentadecanoylglycerol → CMP + Dianteisopentadecanoylphosphatidylglycerophosphate in the cytosol. anteisopentadecanoyl-CDPdiacylglycerol:sn-glycerol-3-phosphate 3-phosphatidyltransferase (EC 2.7.8.5), no gene assigned.
- CTP + 1,2-diisohexadecanoyl-sn-glycerol 3-phosphate ⇌ PPi + CDP-1,2-diisohexadecanoylglycerol in the cytosol. isohexadecanoyl-phosphatidate cytidylyltransferase (EC 2.7.7.41), no gene assigned.
- L-Serine + CDP-1,2-diisohexadecanoylglycerol → CMP + H+ + Diisohexadecanoylphosphatidylserine in the cytosol. isohexadecanoyl-CDPdiacylglycerol-serine O-phosphatidyltransferase (EC 2.7.8.8), no gene assigned.
- Glycerol-3-phosphate + CDP-1,2-diisohexadecanoylglycerol → CMP + Diisohexadecanoylphosphatidylglycerophosphate in the cytosol. isohexadecanoyl-CDPdiacylglycerol:sn-glycerol-3-phosphate 3-phosphatidyltransferase (EC 2.7.8.5), no gene assigned.
- H2O + cellobiose 6-phoshate → D-Glucose + D-glucose-6-phosphate in the cytosol. 6-Phospho-beta-D-glucosyl-(1,4)-D-gluxose glucohydrolase (EC 3.2.1.86), no gene assigned.
- Maltose + Maltohexaose ⇌ D-Glucose + Maltoheptaose in the cytosol. Amylomaltase (maltohexaose) (EC 2.4.1.25), no gene assigned.
- ATP + D-Glucose → ADP + beta-D-Glucose 6-phosphate in the cytosol. Glucokinase (EC 2.7.1.2), no gene assigned.
- H2O + alpha-Methyl-D-glucoside ⇌ D-Glucose + Methanol in the cytosol. beta-glucosidase (methyl-alpha-D-glucoside) (EC 3.2.1.21), no gene assigned.
- H2O + beta-Methylglucoside ⇌ D-Glucose + Methanol in the cytosol. beta-glucosidase (EC 3.2.1.21), no gene assigned.
- H2O + Protein glutamate methyl ester ⇌ H+ + Methanol + Protein glutamate in the cytosol. Protein-L-glutamate-O4-methyl-ester acylhydrolase (EC 3.1.1.61), no gene assigned.
- S-Adenosyl-L-methionine + Protein glutamate → S-Adenosyl-homocysteine + Protein glutamate methyl ester in the cytosol. S-Adenosyl-L-methionine:protein-L-glutamate O-methyltransferase (EC 2.1.1.80), no gene assigned.
- H2O + Glycerophosphodiester → Alcohol + Glycerol-3-phosphate in the cytosol. Glycerophosphodiester glycerophosphohydrolase (EC 3.1.4.46), no gene assigned.
- Glycerol-3-phosphate + 0.1 Palmitoyl-CoA + 0.03 strcoa + 0.03 Myristoyl-CoA + 0.07 fa11coa + 0.17 fa12coa + 0.01 fa1coa + 0.2 fa3coa + 0.34 fa4coa + 0.05 fa6coa ⇌ CoA + 0.01 1ag3p_BS in the cytosol. G3POA_BS (EC 2.3.1.15), no gene assigned.
- Glycerol-3-phosphate + 0.1 Palmitoyl-CoA + 0.03 strcoa + 0.03 Myristoyl-CoA + 0.07 Iso-C17:0 CoA + 0.17 Anteiso-C17:0 CoA + 0.01 Iso-C14:0 CoA + 0.2 Iso-C15:0 CoA + 0.34 Anteiso-C15:0 CoA + 0.05 Iso-C16:0 CoA ⇌ CoA + 0.01 1ag3p_BS in the cytosol. glycerol-3-phosphate O-acyltransferase (EC 2.3.1.15), no gene assigned.
- Glycerol-3-phosphate + Dodecanoyl-ACP → ACP + 1-dodecanoyl-sn-glycerol 3-phosphate in the cytosol. glycerol-3-phosphate acyltransferase (C12:0) (EC 2.3.1.15), no gene assigned.
- CoA + Myristoyl-ACP ⇌ Myristoyl-CoA + ACP in the cytosol. tetradecanoyl-ACP:[acyl-carrier-protein] transferase (EC 2.3.1.1), no gene assigned.
- Glycerol-3-phosphate + Myristoyl-CoA → CoA + 1-tetradecanoyl-sn-glycerol 3-phosphate in the cytosol. myristoyl-glycerol-3-phosphate O-acyltransferase (EC 2.3.1.15), no gene assigned.
- Myristoyl-ACP + 1-tetradecanoyl-sn-glycerol 3-phosphate → ACP + 1,2-ditetradecanoyl-sn-glycerol 3-phosphate in the cytosol. 1-tetradecanoyl-sn-glycerol 3-phosphate O-acyltransferase (n-C14:0) (EC 2.3.1.51), no gene assigned.
- Tetradecenoyl-ACP + 1-tetradec-7-enoyl-sn-glycerol 3-phosphate ⇌ ACP + 1,2-ditetradec-7-enoyl-sn-glycerol 3-phosphate in the cytosol. 1-tetradec-7-enoyl-sn-glycerol 3-phosphate O-acyltransferase (n-C14:1) (EC 2.3.1.51), no gene assigned.
- Octadecenoyl-ACP + 1-octadec-11-enoyl-sn-glycerol 3-phosphate ⇌ ACP + 1,2-dioctadec-11-enoyl-sn-glycerol 3-phosphate in the cytosol. 1-octadec-7-enoyl-sn-glycerol 3-phosphate O-acyltransferase (n-C18:1) (EC 2.3.1.51), no gene assigned.